One subsystem of phaeogem Ectocarpus sp6 SP, a genome-scale metabolic model of Ectocarpus: 3 reactions and 12 genes.

1. P-protein
   glycine + a [glycine-cleavage complex H protein] N6-[(R)-lipoyl]-L-lysine + H+ <=> a [glycine-cleavage complex H protein] N6-aminomethyldihydrolipoyl-L-lysine + CO2  (cytosol)
   Genes: (Ecto_sp6_S_contig3_9134_1) or (Ecto_sp6_S_contig61_15001_1) or (Ecto_sp6_S_contig105_988_1) or (Ecto_sp6_S_contig31_9497_1)

2. S-aminomethyldihydrolipoylprotein:(6S)-tetrahydrofolate aminomethyltransferase (ammonia-forming)
   a [glycine-cleavage complex H protein] N6-aminomethyldihydrolipoyl-L-lysine + a tetrahydrofolate <=> a [glycine-cleavage complex H protein] N6-dihydrolipoyl-L-lysine + a 5,10-methylenetetrahydrofolate + ammonium  (cytosol)
   Genes: (Ecto_sp6_S_contig43_12249_1) or (Ecto_sp6_S_contig23_7099_1) or (Ecto_sp6_S_contig15_4101_1)

3. RXN-8629
   a [glycine-cleavage complex H protein] N6-dihydrolipoyl-L-lysine + NAD+ <=> a [glycine-cleavage complex H protein] N6-[(R)-lipoyl]-L-lysine + NADH + H+  (cytosol)
   Genes: (Ecto_sp6_S_contig336_10076_1 and Ecto_sp6_S_contig50_13423_1) or (Ecto_sp6_S_contig3_9134_1) or (Ecto_sp6_S_contig405_11847_1 and Ecto_sp6_S_contig417_12016_1) or (Ecto_sp6_S_contig42_12044_1)

Genes: Ecto_sp6_S_contig3_9134_1, Ecto_sp6_S_contig61_15001_1, Ecto_sp6_S_contig105_988_1, Ecto_sp6_S_contig31_9497_1, Ecto_sp6_S_contig43_12249_1, Ecto_sp6_S_contig23_7099_1, Ecto_sp6_S_contig15_4101_1, Ecto_sp6_S_contig336_10076_1, Ecto_sp6_S_contig50_13423_1, Ecto_sp6_S_contig405_11847_1, Ecto_sp6_S_contig417_12016_1, Ecto_sp6_S_contig42_12044_1

Subsystem: glycine cleavage